One subsystem of AGORA2 Salmonella enterica subsp enterica serovar Agona str SH08SF124, a genome-scale metabolic model of Salmonella enterica subsp enterica serovar Agona str SH08SF124, version 2.01: 8 reactions and 18 genes.

- 4-Aminobutanal + H2O + NAD+ -> 4-Aminobutanoate + 2 H+ + NADH in the cytosol. Aminobutyraldehyde Dehydrogenase (EC 1.2.1.-, 1.2.1.19, 1.2.1.3), encoded by (WP_000153505.1 or WP_001075642.1 or WP_000985847.1 or F514_RS44465 or WP_001097674.1 or WP_000183988.1) or F514_RS34625 or (F514_RS42420 or WP_001289141.1 or WP_000799940.1).
- 4-Aminobutanal + H2O + NADP+ <-> 4-Aminobutanoate + 2 H+ + NADPH in the cytosol. 4-Aminobutyraldehyde:nad[c]+ oxidoreductase (EC 1.2.1.3), encoded by F514_RS44465 or WP_001097674.1 or WP_000153505.1 or WP_001075642.1 or WP_000985847.1 or WP_000183988.1.
- L-aspartate + H+ -> beta-alanine + CO2 in the cytosol. Aspartate 1-Decarboxylase (EC 4.1.1.11, 4.1.1.15), encoded by 1262652.4.288.peg.
- Anserine + H2O <-> 3-Methylhistidine + beta-alanine in the cytosol. beta-Alanyl-N(pai)-methyl-L-histidine hydrolase, encoded by WP_000444529.1.
- beta-Alanopine + H2O + NAD+ <-> beta-alanine + H+ + NADH + Pyruvate in the cytosol. N-(D-1-carboxyethyl)-beta-alanine:NAD+ oxidoreductase(beta-alanine-forming), encoded by F514_RS26885 or WP_000624379.1.
- H2O + N-Acetyl-beta-alanine <-> Acetate + beta-alanine in the cytosol. N-Acetyl-beta-alanine amidohydrolase, encoded by F514_RS31320 or WP_000271186.1.
- beta-Alanyl-CoA <-> H+ + Ammonium + acryloyl-CoA(4-) in the cytosol. beta-Alanyl-CoA cmmonia-lyase, encoded by WP_001230059.1 or F514_RS37625.
- beta-Aminopropion aldehyde + H2O + NAD+ -> beta-alanine + 2 H+ + NADH in the cytosol. Beta-Aminopropion Aldehyde:NAD+ Oxidoreductase, encoded by WP_000183988.1 or WP_001075642.1 or WP_000985847.1 or WP_000153505.1 or WP_001097674.1 or F514_RS44465.

Genes: WP_000153505.1, WP_001075642.1, WP_000985847.1, F514_RS44465, WP_001097674.1, WP_000183988.1, F514_RS34625, F514_RS42420, WP_001289141.1, WP_000799940.1, 1262652.4.288.peg, WP_001230059.1, F514_RS37625, WP_000444529.1, F514_RS26885, WP_000624379.1, F514_RS31320, WP_000271186.1

Subsystem: Beta-alanine metabolism